One subsystem of AGORA2 Cutibacterium acnes HL027PA2, a genome-scale metabolic model of Cutibacterium acnes HL027PA2, version 2.01: 17 reactions and 24 genes.

1. NAD Kinase, EC 2.7.1.23
   ATP + NAD+ -> ADP + H+ + NADP+  (cytosol)
   Genes: HMPREF9610_RS10225 or WP_002519392.1

2. NAD kinase (dTTP), EC 2.7.1.23
   dTTP + NAD+ -> dTDP + H+ + NADP+  (cytosol)
   Genes: HMPREF9610_RS10225 or WP_002519392.1

3. NADP phosphatase, EC 3.1.3.-, 3.1.3.1, 3.1.3.2
   H2O + NADP+ -> NAD+ + phosphate  (cytosol)
   Genes: WP_032497236.1

4. nicotinamide-nucleotide adenylyltransferase, EC 2.7.7.1, 2.7.7.18
   ATP + H+ + NMN -> NAD+ + Diphosphate  (cytosol)
   Genes: (HMPREF9610_RS03815 or WP_002516532.1) or HMPREF9610_RS07595

5. NMN phosphatase, EC 3.1.3.2
   ADP + H+ + NMN -> ATP + N-Ribosylnicotinamide  (cytosol)
   Genes: HMPREF9610_RS04360

6. Purine-Nucleoside Phosphorylase, EC 2.4.2.-, 2.4.2.1
   phosphate + N-Ribosylnicotinamide <-> H+ + Nicotinamide + alpha-D-Ribose 1-phosphate  (cytosol)
   Genes: HMPREF9610_RS03705 or WP_002519602.1

7. nicotinamidase, EC 3.5.1.19
   H2O + Nicotinamide -> Nicotinate + Ammonium  (cytosol)
   Genes: HMPREF9610_RS08295 or WP_002515543.1

8. NAPRTase, EC 2.4.2.11
   H+ + Nicotinate + 5-Phospho-alpha-D-ribose 1-diphosphate -> Nicotinate D-ribonucleotide + Diphosphate  (cytosol)
   Genes: HMPREF9610_RS03885 or WP_002516151.1

9. Nicotinate-Nucleotide Adenylyltransferase, EC 2.7.7.1, 2.7.7.18
   ATP + H+ + Nicotinate D-ribonucleotide -> Deamino-NAD+ + Diphosphate  (cytosol)
   Genes: 765112.3.730_4.peg

10. NAD synthase (nh3), EC 6.3.1.5, 6.3.5.1
   ATP + Deamino-NAD+ + Ammonium -> AMP + H+ + NAD+ + Diphosphate  (cytosol)
   Genes: 765112.3.17.peg

11. NAD Synthase (Glutamine-Hydrolysing), EC 6.3.5.1
   ATP + Deamino-NAD+ + L-glutamine + H2O -> AMP + L-glutamate + H+ + NAD+ + Diphosphate  (cytosol)
   Genes: HMPREF9610_RS10905

12. Nicotinate-nucleotide dimethylbenzimidazole phosphoribosyltransferase, EC 2.4.2.21
   5,6-Dimethylbenzimidazole + Nicotinate D-ribonucleotide -> N1-(5-Phospho-alpha-D-ribosyl)-5,6-dimethylbenzimidazole + H+ + Nicotinate  (cytosol)
   Genes: HMPREF9610_RS00580 or WP_002518760.1 or HMPREF9610_RS08095

13. nucleotide phosphatase, EC 2.4.2.1
   H+ + Nicotinate + alpha-D-Ribose 1-phosphate <-> Nicotinate D-ribonucleoside + phosphate  (cytosol)
   Genes: HMPREF9610_RS03705 or WP_002519602.1

14. Nicotinate D-Ribonucleotide Phosphohydrolase, EC 3.1.3.-, 3.1.3.5
   H2O + Nicotinate D-ribonucleotide -> Nicotinate D-ribonucleoside + phosphate  (cytosol)
   Genes: HMPREF9610_RS05475 or HMPREF9610_RS05480

15. Nicotinamide-D-Ribonucleotide Amidohydrolase, EC 3.5.1.42
   H2O + NMN <-> Ammonium + Nicotinate D-ribonucleotide  (cytosol)
   Genes: WP_002517003.1

16. NAD(P) transhydrogenase (B-specific), EC 1.6.1.1
   NAD+ + NADPH <-> NADH + NADP+  (cytosol)
   Genes: HMPREF9610_RS06635 or HMPREF9610_RS06640

17. NAD(P) transhydrogenase, EC 1.6.1.1
   2 H+ [extracellular space] + NADH [cytosol] + NADP+ [cytosol] -> 2 H+ [cytosol] + NAD+ [cytosol] + NADPH [cytosol]
   Genes: HMPREF9610_RS06640 and HMPREF9610_RS06635

Subsystem: NAD metabolism